# Metabolic pathways - Bombus bifarius (two-form bumblebee) (part 3 of 9)
KEGG pathway bbif01100
Organism: Bombus bifarius (two-form bumblebee) (Eukaryotes > Animals > Insects > Hymenoptera)
Projected from a reference pathway through KEGG orthologs, so not all of it need apply to this organism.

## Coenzyme A biosynthesis, pantothenate => CoA (module M00120, complete in this genome)
2. D-4'-Phosphopantothenate <=> (R)-4'-Phosphopantothenoyl-L-cysteine. ATP + D-4'-Phosphopantothenate + L-Cysteine <=> AMP + Diphosphate + (R)-4'-Phosphopantothenoyl-L-cysteine (R04230, EC 6.3.2.51). Catalysed by phosphopantothenate---cysteine ligase (ATP): Ppcs (117207594).
3. (R)-4'-Phosphopantothenoyl-L-cysteine <=> Pantetheine 4'-phosphate. (R)-4'-Phosphopantothenoyl-L-cysteine <=> Pantetheine 4'-phosphate + CO2 (R03269, EC 4.1.1.36). Catalysed by phosphopantothenoylcysteine decarboxylase: Ppcdc (117207935).
4. Pantetheine 4'-phosphate <=> Dephospho-CoA. ATP + Pantetheine 4'-phosphate <=> Diphosphate + Dephospho-CoA (R03035, EC 2.7.7.3). Catalysed by phosphopantetheine adenylyltransferase / dephospho-CoA kinase: Ppat-Dpck (117209727).
5. Dephospho-CoA <=> CoA. ATP + Dephospho-CoA <=> ADP + CoA (R00130, EC 2.7.1.24). Catalysed by phosphopantetheine adenylyltransferase / dephospho-CoA kinase: Ppat-Dpck.

## Sphingosine biosynthesis (module M00099, complete in this genome)
1. Palmitoyl-CoA <=> 3-Dehydrosphinganine. Palmitoyl-CoA + L-Serine <=> 3-Dehydrosphinganine + CoA + CO2 (R01281, EC 2.3.1.50). Catalysed by serine palmitoyltransferase: lace (117207209), Spt-I (117209598).
2. 3-Dehydrosphinganine <=> Sphinganine. Sphinganine + NADP+ <=> 3-Dehydrosphinganine + NADPH + H+ (R02978, EC 1.1.1.102). Catalysed by 3-dehydrosphinganine reductase: Kdsr (117213831).
3. Sphinganine <=> Dihydroceramide. Acyl-CoA + Sphinganine <=> CoA + Dihydroceramide (R06517, EC 2.3.1.291). Catalysed by sphingoid base N-palmitoyltransferase: schlank (117214553).
4. Dihydroceramide <=> N-Acylsphingosine. Dihydroceramide + 2 Ferrocytochrome b5 + Oxygen + 2 H+ <=> N-Acylsphingosine + 2 Ferricytochrome b5 + 2 H2O (R06519, EC 1.14.19.17). Catalysed by sphingolipid 4-desaturase/C4-monooxygenase: ifc (117211140).
5. N-Acylsphingosine <=> Sphingosine. N-Acylsphingosine + H2O <=> Fatty acid + Sphingosine (R01494, EC 3.5.1.23). Catalysed by alkaline ceramidase: bwa (117212405); neutral ceramidase: CDase (117210548).

## N-glycan precursor trimming (module M00073, complete in this genome)
1. (Glc)3 (GlcNAc)2 (Man)9 (Asn)1 <=> (Glc)2 (GlcNAc)2 (Man)9 (Asn)1. H2O + G00009 <=> beta-D-Glucose + G00171 (R05979, EC 3.2.1.106). Catalysed by mannosyl-oligosaccharide glucosidase: GCS1 (117209675).
2. (Glc)2 (GlcNAc)2 (Man)9 (Asn)1 <=> (Glc)1 (GlcNAc)2 (Man)9 (Asn)1. H2O + G00171 <=> D-Glucose + G00010 (R05980, EC 3.2.1.207). Catalysed by mannosyl-oligosaccharide alpha-1,3-glucosidase: GCS2alpha (117211574).
3. (Glc)1 (GlcNAc)2 (Man)9 (Asn)1 <=> (GlcNAc)2 (Man)9 (Asn)1. H2O + G00010 <=> D-Glucose + G00011 (R05981, EC 3.2.1.207). Catalysed by mannosyl-oligosaccharide alpha-1,3-glucosidase: GCS2alpha.
4. (GlcNAc)2 (Man)9 (Asn)1 <=> (GlcNAc)2 (Man)8 (Asn)1. H2O + G00011 <=> D-Mannose + G10694 (R06722, EC 3.2.1.209). Catalysed by endoplasmic reticulum Man9GlcNAc2 1,2-alpha-mannosidase: alpha-Man-Ib (117217221).
5. (GlcNAc)2 (Man)8 (Asn)1 <=> (GlcNAc)2 (Man)5 (Asn)1. G10694 + 3 H2O <=> G00012 + 3 D-Mannose (R12479, EC 3.2.1.113). Catalysed by mannosyl-oligosaccharide alpha-1,2-mannosidase: alpha-Man-Ia (117214648).

## Molybdenum cofactor biosynthesis, GTP => molybdenum cofactor (module M00880, complete in this genome)
1. GTP <=> (8S)-3',8-Cyclo-7,8-dihydroguanosine 5'-triphosphate. GTP + S-Adenosyl-L-methionine + Reduced acceptor <=> (8S)-3',8-Cyclo-7,8-dihydroguanosine 5'-triphosphate + 5'-Deoxyadenosine + L-Methionine + Acceptor (R09394, EC 4.1.99.22). Catalysed by GTP 3',8-cyclase / cyclic pyranopterin monophosphate synthase: Mocs1 (117212243).
2. (8S)-3',8-Cyclo-7,8-dihydroguanosine 5'-triphosphate <=> Precursor Z. (8S)-3',8-Cyclo-7,8-dihydroguanosine 5'-triphosphate + H2O <=> Precursor Z + Diphosphate (R11372, EC 4.6.1.17). Catalysed by GTP 3',8-cyclase / cyclic pyranopterin monophosphate synthase: Mocs1.
3. Precursor Z <=> Molybdopterin. Precursor Z + 2 Thiocarboxy-[sulfur-carrier protein] <=> Molybdopterin + 2 Sulfur-carrier protein (R09395, EC 2.8.1.12). Catalysed by molybdopterin synthase catalytic subunit: Mocs2B (117207598).
4. Molybdopterin <=> Adenylated molybdopterin. ATP + Molybdopterin <=> Diphosphate + Adenylated molybdopterin (R09726, EC 2.7.7.75). Catalysed by gephyrin: cin (117211000).
5. Adenylated molybdopterin <=> Molybdoenzyme molybdenum cofactor. Adenylated molybdopterin + Molybdate <=> Molybdoenzyme molybdenum cofactor + AMP + H2O (R09735, EC 2.10.1.1). Catalysed by gephyrin: cin.

## Guanine ribonucleotide degradation, GMP => Urate (module M00959, complete in this genome)
1. GMP <=> Guanosine. GMP + H2O <=> Guanosine + Orthophosphate (R01227, EC 3.1.3.5). Catalysed by 5'-nucleotidase: Nt5b; 5'-nucleotidase: 117205841.
2. Guanosine <=> Guanine. Guanosine + Orthophosphate <=> Guanine + alpha-D-Ribose 1-phosphate (R02147, EC 2.4.2.1). Catalysed by purine-nucleoside phosphorylase: 117205295.
3. Guanine <=> Xanthine. Guanine + H2O <=> Xanthine + Ammonia (R01676, EC 3.5.4.3). Catalysed by guanine deaminase: DhpD (117211278).
4. Xanthine <=> Urate. Reaction R02103 (ry, 117214341), as in step 7 of module M00958. Alternatively: Reaction R02107 (ry, 117214341), as in step 7 of module M00958.

## Methionine degradation (module M00035, complete in this genome)
1. L-Methionine <=> S-Adenosyl-L-methionine. Orthophosphate + Diphosphate + S-Adenosyl-L-methionine <=> ATP + L-Methionine + H2O (R00177, EC 2.5.1.6). Catalysed by S-adenosylmethionine synthetase: Sam-S (117215576).
2. S-Adenosyl-L-methionine <=> S-Adenosyl-L-homocysteine. S-Adenosyl-L-methionine + DNA cytosine <=> S-Adenosyl-L-homocysteine + 5-Methylcytosine in DNA (R04858, EC 2.1.1.37). Catalysed by DNA (cytosine-5)-methyltransferase 1: 117205245, Dnmt1a (117207247).
3. S-Adenosyl-L-homocysteine <=> L-Homocysteine. S-Adenosyl-L-homocysteine + H2O <=> Adenosine + L-Homocysteine (R00192, EC 3.13.2.1). Catalysed by adenosylhomocysteinase: 117209315, Ahcy (117211380).
4. L-Serine + L-Homocysteine <=> L-Cystathionine. L-Serine + L-Homocysteine <=> L-Cystathionine + H2O (R01290, EC 4.2.1.22). Catalysed by cystathionine beta-synthase: Cbs (117205676).

## Adenine ribonucleotide biosynthesis, IMP => ADP,ATP (module M00049, complete in this genome)
1. IMP <=> N6-(1,2-Dicarboxyethyl)-AMP. GTP + IMP + L-Aspartate <=> GDP + Orthophosphate + N6-(1,2-Dicarboxyethyl)-AMP (R01135, EC 6.3.4.4). Catalysed by adenylosuccinate synthase: Adss (117208498).
2. N6-(1,2-Dicarboxyethyl)-AMP <=> AMP. N6-(1,2-Dicarboxyethyl)-AMP <=> Fumarate + AMP (R01083, EC 4.3.2.2). Catalysed by adenylosuccinate lyase: Adsl.
3. AMP => ADP. ATP + AMP <=> 2 ADP (R00127, EC 2.7.4.3). Catalysed by adenylate kinase: 117205897, Ak2 (117207769), Ak1 (117211695); adenylate kinase: Ak6 (117210795). Alternatively: Nucleoside triphosphate + AMP <=> NDP + ADP (R00333, EC 2.7.4.10). Catalysed by nucleoside-triphosphate--adenylate kinase: Ak3 (117212706).
4. ADP <=> ATP. ATP + NDP <=> ADP + Nucleoside triphosphate (R00331, EC 2.7.4.6). Catalysed by nucleoside-diphosphate kinase: awd, nmdyn-D7, 117210690.

## Inositol phosphate metabolism, PI=> PIP2 => Ins(1,4,5)P3 => Ins(1,3,4,5)P4 (module M00130, complete in this genome)
1. 1-Phosphatidyl-D-myo-inositol <=> 1-Phosphatidyl-1D-myo-inositol 4-phosphate. ATP + 1-Phosphatidyl-D-myo-inositol <=> ADP + 1-Phosphatidyl-1D-myo-inositol 4-phosphate (R03361, EC 2.7.1.67). Catalysed by phosphatidylinositol 4-kinase A: Pi4KIIIalpha (117215892); phosphatidylinositol 4-kinase type 2: Pi4KIIalpha (117209935); phosphatidylinositol 4-kinase B: fwd (117210043).
2. 1-Phosphatidyl-1D-myo-inositol 4-phosphate <=> 1-Phosphatidyl-D-myo-inositol 4,5-bisphosphate. ATP + 1-Phosphatidyl-1D-myo-inositol 4-phosphate <=> ADP + 1-Phosphatidyl-D-myo-inositol 4,5-bisphosphate (R03469, EC 2.7.1.68). Catalysed by 1-phosphatidylinositol-4-phosphate 5-kinase: PIP5K59B (117215852).
3. 1-Phosphatidyl-D-myo-inositol 4,5-bisphosphate <=> D-myo-Inositol 1,4,5-trisphosphate. 1-Phosphatidyl-D-myo-inositol 4,5-bisphosphate + H2O <=> D-myo-Inositol 1,4,5-trisphosphate + 1,2-Diacyl-sn-glycerol (R03435, EC 3.1.4.11). Catalysed by phosphatidylinositol phospholipase C, gamma-1: sl (117208499); phosphatidylinositol phospholipase C, beta: 117204741, 117210465, Plc21C (117212317); phosphatidylinositol phospholipase C, epsilon: 117204294.
4. D-myo-Inositol 1,4,5-trisphosphate <=> 1D-myo-Inositol 1,3,4,5-tetrakisphosphate. ATP + D-myo-Inositol 1,4,5-trisphosphate <=> ADP + 1D-myo-Inositol 1,3,4,5-tetrakisphosphate (R03433, EC 2.7.1.127). Catalysed by 1D-myo-inositol-triphosphate 3-kinase: IP3K1 (117205915), IP3K2 (117213407).

## Inositol phosphate metabolism, Ins(1,3,4,5)P4 => Ins(1,3,4)P3 => myo-inositol (module M00131, complete in this genome)
1. 1D-myo-Inositol 1,3,4,5-tetrakisphosphate <=> 1D-myo-Inositol 1,3,4-trisphosphate. 1D-myo-Inositol 1,3,4,5-tetrakisphosphate + H2O <=> 1D-myo-Inositol 1,3,4-trisphosphate + Orthophosphate (R03430, EC 3.1.3.56). Catalysed by inositol polyphosphate 5-phosphatase INPP5A: 5PtaseI (117209888); inositol polyphosphate 5-phosphatase INPP5J/K: 117205946.
2. 1D-myo-Inositol 1,3,4-trisphosphate <=> D-myo-Inositol 3,4-bisphosphate. 1D-myo-Inositol 1,3,4-trisphosphate + H2O <=> D-myo-Inositol 3,4-bisphosphate + Orthophosphate (R03427, EC 3.1.3.57). Catalysed by inositol polyphosphate 1-phosphatase: Ipp (117210778).
3. D-myo-Inositol 3,4-bisphosphate <=> 1D-myo-Inositol 3-phosphate. D-myo-Inositol 3,4-bisphosphate + H2O <=> 1D-myo-Inositol 3-phosphate + Orthophosphate (R04372, EC 3.1.3.66). Catalysed by inositol polyphosphate-4-phosphatase: 117211617.
4. 1D-myo-Inositol 3-phosphate <=> myo-Inositol. 1D-myo-Inositol 3-phosphate + H2O <=> myo-Inositol + Orthophosphate (R01187, EC 3.1.3.25). Catalysed by myo-inositol-1(or 4)-monophosphatase: 117204807, 117204808, 117210310, 117213019.

## Glycosaminoglycan biosynthesis, linkage tetrasaccharide (module M00057, complete in this genome)
1. [Protein]-L-serine <=> (Xyl)1 (Ser)1. UDP-D-xylose + [Protein]-L-serine <=> UDP + G00154 (R05925, EC 2.4.2.26). Catalysed by protein xylosyltransferase: oxt (117214981).
2. (Xyl)1 (Ser)1 <=> (Gal)1 (Xyl)1 (Ser)1. UDP-D-galactose + G00154 <=> UDP + G00155 (R05926, EC 2.4.1.133). Catalysed by xylosylprotein 4-beta-galactosyltransferase: beta4GalT7 (117216377).
3. (Gal)1 (Xyl)1 (Ser)1 <=> (Gal)2 (Xyl)1 (Ser)1. UDP-D-galactose + G00155 <=> UDP + G00156 (R05927, EC 2.4.1.134). Catalysed by galactosylxylosylprotein 3-beta-galactosyltransferase: beta3GalTII (117214488).
4. (Gal)2 (Xyl)1 (Ser)1 <=> (Gal)2 (GlcA)1 (Xyl)1 (Ser)1. UDP-D-glucuronate + G00156 <=> UDP + G00157 (R05928, EC 2.4.1.135). Catalysed by galactosylgalactosylxylosylprotein 3-beta-glucuronosyltransferase 3: GlcAT-I (117207113).

## Glycine cleavage system (module M00621, complete in this genome)
1. Glycine + Lipoylprotein <=> [Protein]-S8-aminomethyldihydrolipoyllysine + CO2 (R03425, EC 1.4.4.2). Catalysed by glycine cleavage system P protein (glycine dehydrogenase): 117216970.
2. [Protein]-S8-aminomethyldihydrolipoyllysine + Tetrahydrofolate <=> Dihydrolipoylprotein + 5,10-Methylenetetrahydrofolate + Ammonia (R04125, EC 2.1.2.10). Catalysed by glycine cleavage system T protein (aminomethyltransferase): 117205790.
3. Dihydrolipoylprotein <=> Lipoylprotein. Dihydrolipoylprotein + NAD+ <=> Lipoylprotein + NADH + H+ (R03815, EC 1.8.1.4). Catalysed by dihydrolipoyl dehydrogenase: 117210034.
4. From the substrate of step 2: Glycine + Tetrahydrofolate <=> Ammonia + 5,10-Methylenetetrahydrofolate. Glycine + Tetrahydrofolate + NAD+ <=> 5,10-Methylenetetrahydrofolate + Ammonia + CO2 + NADH + H+ (R01221, EC 1.4.1.27). Catalysed by glycine cleavage system P protein (glycine dehydrogenase): 117216970; dihydrolipoyl dehydrogenase: 117210034; glycine cleavage system T protein (aminomethyltransferase): 117205790; glycine cleavage system H protein: ppl (117204540).

## Galactose degradation, Leloir pathway, galactose => alpha-D-glucose-1P (module M00632, complete in this genome)
1. D-Galactose <=> alpha-D-Galactose (R10619, EC 5.1.3.3). Catalysed by aldose 1-epimerase: 117208787, 117212623, 117212975.
2. alpha-D-Galactose <=> alpha-D-Galactose 1-phosphate. ATP + alpha-D-Galactose <=> ADP + alpha-D-Galactose 1-phosphate (R01092, EC 2.7.1.6). Catalysed by galactokinase: 117208990.
3. alpha-D-Galactose 1-phosphate + UDP-glucose <=> UDP-alpha-D-galactose + D-Glucose 1-phosphate. UDP-glucose + alpha-D-Galactose 1-phosphate <=> D-Glucose 1-phosphate + UDP-alpha-D-galactose (R00955, EC 2.7.7.12). Catalysed by UDPglucose--hexose-1-phosphate uridylyltransferase: Galt (117215844).
4. UDP-alpha-D-galactose <=> UDP-glucose. UDP-glucose <=> UDP-alpha-D-galactose (R00291, EC 5.1.3.2). Catalysed by UDP-glucose 4-epimerase: 117209569, Gale (117212366).

## Fatty acid biosynthesis, initiation (module M00082, complete in this genome)
1. Acetyl-CoA <=> Malonyl-CoA. ATP + Acetyl-CoA + HCO3- <=> ADP + Orthophosphate + Malonyl-CoA (R00742, EC 6.4.1.2). Catalysed by acetyl-CoA carboxylase / biotin carboxylase 1: ACC (117210210).
2. Malonyl-CoA <=> Malonyl-[acyl-carrier protein]. Malonyl-CoA + Acyl-carrier protein <=> CoA + Malonyl-[acyl-carrier protein] (R01626, EC 2.3.1.39, 2.3.1.85). Catalysed by [acyl-carrier-protein] S-malonyltransferase: beg (117210679); fatty acid synthase, animal type: FASN1, 117216471.
3. From the substrate of step 1: Acetyl-CoA <=> Acetyl-[acyl-carrier protein]. Acetyl-CoA + Acyl-carrier protein <=> CoA + Acetyl-[acyl-carrier protein] (R01624, EC 2.3.1.85). Catalysed by fatty acid synthase, animal type: FASN1, 117216471.
4. Acetyl-[acyl-carrier protein] + Malonyl-[acyl-carrier protein] <=> Acetoacetyl-[acp]. Reaction R04355 (FASN1, 117216471, 117207321), as in step 1 of module M00083.

## Triacylglycerol biosynthesis (module M00089, complete in this genome)
1. sn-Glycerol 3-phosphate <=> 1-Acyl-sn-glycerol 3-phosphate. sn-Glycerol 3-phosphate + Acyl-CoA <=> 1-Acyl-sn-glycerol 3-phosphate + CoA (R00851, EC 2.3.1.15). Catalysed by glycerol-3-phosphate O-acyltransferase 1/2: mino (117209373); glycerol-3-phosphate O-acyltransferase 3/4: Gpat4 (117214798).
2. 1-Acyl-sn-glycerol 3-phosphate <=> Phosphatidate. Phosphatidate + CoA <=> 1-Acyl-sn-glycerol 3-phosphate + Acyl-CoA (R02241, EC 2.3.1.51). Catalysed by lysophosphatidate acyltransferase: Agpat1 (117206145); lysocardiolipin and lysophospholipid acyltransferase: 117213612; lysophospholipid acyltransferase 1/2: oys (117214810); lysophosphatidic acid acyltransferase / lysophosphatidylinositol acyltransferase: 117215918.
3. Phosphatidate <=> 1,2-Diacyl-sn-glycerol. Phosphatidate + H2O <=> 1,2-Diacyl-sn-glycerol + Orthophosphate (R02239, EC 3.1.3.4). Catalysed by phospholipid phosphatase: 117207227, wun (117213758); phosphatidate phosphatase LPIN: Lpin (117209339).
4. 1,2-Diacyl-sn-glycerol <=> Triacylglycerol. Triacylglycerol + CoA <=> 1,2-Diacyl-sn-glycerol + Acyl-CoA (R02251, EC 2.3.1.20). Catalysed by diacylglycerol O-acyltransferase 1: mdy (117216546).

## UDP-GlcNAc biosynthesis, eukaryotes, Fru-6P => UDP-GlcNAc (module M00892, complete in this genome)
1. D-Fructose 6-phosphate <=> D-Glucosamine 6-phosphate. L-Glutamine + D-Fructose 6-phosphate <=> L-Glutamate + D-Glucosamine 6-phosphate (R00768, EC 2.6.1.16). Catalysed by glutamine---fructose-6-phosphate transaminase (isomerizing): 117207353.
2. D-Glucosamine 6-phosphate <=> N-Acetyl-D-glucosamine 6-phosphate. Acetyl-CoA + D-Glucosamine 6-phosphate <=> CoA + N-Acetyl-D-glucosamine 6-phosphate (R02058, EC 2.3.1.4). Catalysed by glucosamine-phosphate N-acetyltransferase: Gnpnat (117213100).
3. N-Acetyl-D-glucosamine 6-phosphate <=> N-Acetyl-alpha-D-glucosamine 1-phosphate (R08193, EC 5.4.2.3). Catalysed by phosphoacetylglucosamine mutase: nst (117207281).
4. N-Acetyl-alpha-D-glucosamine 1-phosphate <=> UDP-N-acetyl-alpha-D-glucosamine. UTP + N-Acetyl-alpha-D-glucosamine 1-phosphate <=> Diphosphate + UDP-N-acetyl-alpha-D-glucosamine (R00416, EC 2.7.7.23). Catalysed by UDP-N-acetylglucosamine/UDP-N-acetylgalactosamine diphosphorylase: mmy (117212407).

## Proline metabolism (module M00972, complete in this genome)
1. L-Ornithine <=> L-Glutamate 5-semialdehyde. L-Ornithine + 2-Oxoglutarate <=> L-Glutamate 5-semialdehyde + L-Glutamate (R00667, EC 2.6.1.13). Catalysed by ornithine--oxo-acid transaminase: Oat (117209838).
2. L-Glutamate 5-semialdehyde <=> (S)-1-Pyrroline-5-carboxylate. L-Glutamate 5-semialdehyde <=> (S)-1-Pyrroline-5-carboxylate + H2O (R03314). Non-enzymatic.
3. (S)-1-Pyrroline-5-carboxylate <=> L-Proline. L-Proline + NAD+ <=> (S)-1-Pyrroline-5-carboxylate + NADH + H+ (R01248, EC 1.5.1.2). Catalysed by pyrroline-5-carboxylate reductase: 117208741, P5cr (117214773). Alternatively: L-Proline + NADP+ <=> (S)-1-Pyrroline-5-carboxylate + NADPH + H+ (R01251, EC 1.5.1.2). Catalysed by pyrroline-5-carboxylate reductase: 117208741, P5cr.
4. L-Proline <=> (S)-1-Pyrroline-5-carboxylate. L-Proline + Quinone <=> (S)-1-Pyrroline-5-carboxylate + Hydroquinone (R01253, EC 1.5.5.2). Catalysed by proline dehydrogenase: slgA (117204160).

## GPI-anchor remodeling (module M00983, complete in this genome)
1. C22970 <=> C22971. C22970 + H2O <=> C22971 + Hexadecanoic acid (R13398, EC 3.-.-.-). Catalysed by GPI inositol-deacylase: PGAP1 (117209053).
2. C22971 <=> C22963. C22971 + H2O <=> C22963 + Ethanolamine phosphate (R13399, EC 3.1.-.-). Catalysed by ethanolamine phosphate phosphodiesterase: 117206250, Mppe (117211158).
3. C22963 <=> C22964. C22963 + H2O <=> C22964 + Unsaturated fatty acid (R13394, EC 3.1.1.-). Catalysed by post-GPI attachment to proteins factor 3: PGAP3 (117207423).
4. C22964 <=> C22965. C22964 + Stearoyl-CoA <=> C22965 + CoA (R13396, EC 2.3.1.-). Catalysed by post-GPI attachment to proteins factor 2: 117208332, 117215686.

## Serine biosynthesis, glycerate-3P => serine (module M00020, complete in this genome)
1. 3-Phospho-D-glycerate <=> 3-Phosphonooxypyruvate. 3-Phospho-D-glycerate + NAD+ <=> 3-Phosphonooxypyruvate + NADH + H+ (R01513, EC 1.1.1.95). Catalysed by D-3-phosphoglycerate dehydrogenase / 2-oxoglutarate reductase: 117216872.
2. 3-Phosphonooxypyruvate <=> O-Phospho-L-serine. O-Phospho-L-serine + 2-Oxoglutarate <=> 3-Phosphonooxypyruvate + L-Glutamate (R04173, EC 2.6.1.52). Catalysed by phosphoserine aminotransferase: 117208692.
3. O-Phospho-L-serine <=> L-Serine. O-Phospho-L-serine + H2O <=> L-Serine + Orthophosphate (R00582, EC 3.1.3.3). Catalysed by phosphoserine phosphatase: aay (117211728).

## GABA (gamma-Aminobutyrate) shunt (module M00027, complete in this genome)
1. L-Glutamate <=> 4-Aminobutanoate. L-Glutamate <=> 4-Aminobutanoate + CO2 (R00261, EC 4.1.1.15). Catalysed by glutamate decarboxylase: Gad1 (117216347).
2. 4-Aminobutanoate <=> Succinate semialdehyde. 4-Aminobutanoate + 2-Oxoglutarate <=> Succinate semialdehyde + L-Glutamate (R01648, EC 2.6.1.19). Catalysed by 4-aminobutyrate aminotransferase / (S)-3-amino-2-methylpropionate transaminase: 117207277, Gabat (117212865).
3. Succinate semialdehyde <=> Succinate. Succinate semialdehyde + NAD+ + H2O <=> Succinate + NADH + H+ (R00713, EC 1.2.1.24). Catalysed by succinate-semialdehyde dehydrogenase: Ssadh (117205260).

## C10-C20 isoprenoid biosynthesis, non-plant eukaryotes (module M00367, complete in this genome)
1. Dimethylallyl diphosphate + Isopentenyl diphosphate <=> Geranyl diphosphate. Dimethylallyl diphosphate + Isopentenyl diphosphate <=> Diphosphate + Geranyl diphosphate (R01658, EC 2.5.1.1). Catalysed by farnesyl diphosphate synthase: Fpps (117213223); geranylgeranyl diphosphate synthase, type III: qm (117206461).
2. Geranyl diphosphate + Isopentenyl diphosphate <=> trans,trans-Farnesyl diphosphate. Geranyl diphosphate + Isopentenyl diphosphate <=> Diphosphate + trans,trans-Farnesyl diphosphate (R02003, EC 2.5.1.10). Catalysed by farnesyl diphosphate synthase: Fpps; geranylgeranyl diphosphate synthase, type III: qm.
3. trans,trans-Farnesyl diphosphate + Isopentenyl diphosphate <=> Geranylgeranyl diphosphate. trans,trans-Farnesyl diphosphate + Isopentenyl diphosphate <=> Diphosphate + Geranylgeranyl diphosphate (R02061, EC 2.5.1.29). Catalysed by geranylgeranyl diphosphate synthase, type III: qm.

## Inositol phosphate metabolism, Ins(1,3,4)P3 => phytate (module M00132, complete in this genome)
1. 1D-myo-Inositol 1,3,4-trisphosphate <=> 1D-myo-Inositol 1,3,4,6-tetrakisphosphate. ATP + 1D-myo-Inositol 1,3,4-trisphosphate <=> ADP + 1D-myo-Inositol 1,3,4,6-tetrakisphosphate (R03429, EC 2.7.1.159). Catalysed by inositol-1,3,4-trisphosphate 5/6-kinase / inositol-tetrakisphosphate 1-kinase: 117209626.
2. 1D-myo-Inositol 1,3,4,6-tetrakisphosphate <=> 1D-myo-Inositol 1,3,4,5,6-pentakisphosphate. ATP + 1D-myo-Inositol 1,3,4,6-tetrakisphosphate <=> ADP + 1D-myo-Inositol 1,3,4,5,6-pentakisphosphate (R03478, EC 2.7.1.140). Catalysed by inositol-polyphosphate multikinase: Ipk2 (117207299).
3. 1D-myo-Inositol 1,3,4,5,6-pentakisphosphate <=> Phytic acid. Phytic acid + ADP <=> 1D-myo-Inositol 1,3,4,5,6-pentakisphosphate + ATP (R05202, EC 2.7.1.158). Catalysed by inositol-pentakisphosphate 2-kinase: Ipk1 (117211009).

## Glycosaminoglycan biosynthesis, heparan sulfate backbone (module M00059, complete in this genome)
1. (Gal)2 (GlcA)1 (Xyl)1 (Ser)1 <=> (Gal)2 (GlcA)1 (GlcNAc)1 (Xyl)1 (Ser)1. UDP-N-acetyl-D-glucosamine + G00157 <=> UDP + G00162 (R05930, EC 2.4.1.223). Catalysed by alpha-1,4-N-acetylglucosaminyltransferase EXTL3: botv (117205178).
2. (Gal)2 (GlcA)1 (GlcNAc)1 (Xyl)1 (Ser)1 <=> (Gal)2 (GlcA)2 (GlcNAc)1 (Xyl)1 (Ser)1. UDP-D-glucuronate + G00162 <=> UDP + G00163 (R05935, EC 2.4.1.225). Catalysed by glucuronyl/N-acetylglucosaminyl transferase EXT1: ttv (117214192); glucuronyl/N-acetylglucosaminyl transferase EXT2: sotv (117211962).
3. (Gal)2 (GlcA)2 (GlcNAc)1 (Xyl)1 (Ser)1 <=> (Gal)2 (GlcA)2 (GlcNAc)2 (Xyl)1 (Ser)1. UDP-N-acetyl-D-glucosamine + G00163 <=> UDP + G00164 (R05936, EC 2.4.1.224). Catalysed by alpha-1,4-N-acetylglucosaminyltransferase EXTL3: botv.

## Proline biosynthesis, glutamate => proline (module M00015, complete in this genome)
1. L-Glutamate <=> L-Glutamyl 5-phosphate. ATP + L-Glutamate <=> ADP + L-Glutamyl 5-phosphate (R00239, EC 2.7.2.11). Catalysed by delta-1-pyrroline-5-carboxylate synthetase: P5CS (117210817).
2. L-Glutamyl 5-phosphate <=> L-Glutamate 5-semialdehyde. L-Glutamate 5-semialdehyde + Orthophosphate + NADP+ <=> L-Glutamyl 5-phosphate + NADPH + H+ (R03313, EC 1.2.1.41). Catalysed by delta-1-pyrroline-5-carboxylate synthetase: P5CS.
3. L-Glutamate 5-semialdehyde <=> (S)-1-Pyrroline-5-carboxylate. L-Glutamate 5-semialdehyde <=> (S)-1-Pyrroline-5-carboxylate + H2O (R03314). Non-enzymatic.
4. (S)-1-Pyrroline-5-carboxylate <=> L-Proline. Reaction R01251 (117208741, P5cr), as in step 3 of module M00972.

## Acylglycerol degradation (module M00098, complete in this genome)
1. Triacylglycerol <=> 1,2-Diacyl-sn-glycerol. Triacylglycerol + H2O <=> 1,2-Diacyl-sn-glycerol + Fatty acid (R02250, EC 3.1.1.3). Catalysed by pancreatic triacylglycerol lipase: 117206373, 117215627, 117217000; pancreatic lipase-related protein 1: 117213596; patatin-like phospholipase domain-containing protein 2: bmm (117213842).
2. 1,2-Diacyl-sn-glycerol <=> 1-Acylglycerol. 1,2-Diacyl-sn-glycerol + H2O <=> 1-Acylglycerol + Fatty acid (R02687, EC 3.1.1.3). Catalysed by pancreatic triacylglycerol lipase: 117206373, 117215627, 117217000; pancreatic lipase-related protein 1: 117213596; patatin-like phospholipase domain-containing protein 2: bmm.
3. 1-Acylglycerol <=> Glycerol. 1-Acylglycerol + H2O <=> Glycerol + Fatty acid (R01351, EC 3.1.1.23). Catalysed by abhydrolase domain-containing protein 16A: 117211750.

## UDP-Glc biosynthesis, Glc => UDP-Glc (module M00549, complete in this genome)
1. alpha-D-Glucose <=> alpha-D-Glucose 6-phosphate. Reaction R01786 (117204277, Hex-A), as in step 1 of module M00001.
2. alpha-D-Glucose 6-phosphate <=> D-Glucose 1-phosphate. D-Glucose 1-phosphate <=> alpha-D-Glucose 6-phosphate (R00959, EC 5.4.2.2). Catalysed by phosphoglucomutase: Pgm1 (117205642); phosphoglucomutase / phosphopentomutase: Pgm2a (117209261).
3. D-Glucose 1-phosphate <=> UDP-glucose. UTP + D-Glucose 1-phosphate <=> Diphosphate + UDP-glucose (R00289, EC 2.7.7.9). Catalysed by UTP--glucose-1-phosphate uridylyltransferase: UGP (117217111).

## Phosphatidylcholine (PC) biosynthesis, choline => PC (module M00090, complete in this genome)
1. Choline <=> Choline phosphate. ATP + Choline <=> ADP + Choline phosphate (R01021, EC 2.7.1.32). Catalysed by choline/ethanolamine kinase: 117212622.
2. Choline phosphate <=> CDP-choline. CTP + Choline phosphate <=> Diphosphate + CDP-choline (R01890, EC 2.7.7.15). Catalysed by choline-phosphate cytidylyltransferase: 117211817.
3. CDP-choline <=> Phosphatidylcholine. CDP-choline + 1,2-Diacyl-sn-glycerol <=> CMP + Phosphatidylcholine (R01321, EC 2.7.8.2). Catalysed by choline/ethanolamine phosphotransferase: bbc (117205577).

## Phosphatidylethanolamine (PE) biosynthesis, ethanolamine => PE (module M00092, complete in this genome)
1. Ethanolamine <=> Ethanolamine phosphate. ATP + Ethanolamine <=> ADP + Ethanolamine phosphate (R01468, EC 2.7.1.82). Catalysed by ethanolamine kinase: eas (117214826); choline/ethanolamine kinase: 117212622.
2. Ethanolamine phosphate <=> CDP-ethanolamine. CTP + Ethanolamine phosphate <=> Diphosphate + CDP-ethanolamine (R02038, EC 2.7.7.14). Catalysed by ethanolamine-phosphate cytidylyltransferase: Pect (117207520).
3. CDP-ethanolamine <=> Phosphatidylethanolamine. CDP-ethanolamine + 1,2-Diacyl-sn-glycerol <=> CMP + Phosphatidylethanolamine (R02057, EC 2.7.8.1). Catalysed by ethanolaminephosphotransferase: 117217014; choline/ethanolamine phosphotransferase: bbc.

## Molting hormone biosynthesis, insects, 2,22,25-trideoxyecdysone => ecdysone => 20-hydroxyecdysone (module M01013, complete in this genome)
1. 2,22,25-Trideoxyecdysone <=> 2,22-Dideoxyecdysone (R08133, EC 1.14.-.-). Catalysed by ecdysteroid 25-hydroxylase: phtm (117216306).
2. 2,22-Dideoxyecdysone <=> 2-Deoxyecdysone. 2,22-Dideoxyecdysone + Oxygen + 2 Reduced adrenal ferredoxin + 2 H+ <=> 2-Deoxyecdysone + 2 Oxidized adrenal ferredoxin + H2O (R08134, EC 1.14.15.44). Catalysed by 3-dehydro-2,22-dideoxyecdysone 22-hydroxylase: dib (117212506).
3. 2-Deoxyecdysone <=> Ecdysone (R08135, EC 1.14.-.-). Catalysed by ecdysteroid 2-hydroxylase: sad (117209172).
4. Ecdysone <=> 20-Hydroxyecdysone. Ecdysone + Reduced acceptor + Oxygen <=> 20-Hydroxyecdysone + Acceptor + H2O (R02374, EC 1.14.99.22). Catalysed by ecdysone 20-monooxygenase: shd (117205002).

## GDP-Man biosynthesis, Man => GDP-Man (module M01015, complete in this genome)
1. D-Mannose <=> D-Mannose 6-phosphate. ATP + D-Mannose <=> ADP + D-Mannose 6-phosphate (R01326, EC 2.7.1.1). Catalysed by hexokinase: 117204277, Hex-A.
2. D-Mannose 6-phosphate <=> D-Mannose 1-phosphate (R01818, EC 5.4.2.8). Catalysed by phosphomannomutase: Pmm2 (117213772).
3. D-Mannose 1-phosphate <=> GDP-mannose. GTP + D-Mannose 1-phosphate <=> Diphosphate + GDP-mannose (R00885, EC 2.7.7.13). Catalysed by mannose-1-phosphate guanylyltransferase: Gmppb (117212257), Gmppa (117217266).

## Polyamine biosynthesis, arginine => ornithine => putrescine (module M00134, complete in this genome)
1. L-Arginine <=> L-Ornithine. L-Arginine + H2O <=> L-Ornithine + Urea (R00551, EC 3.5.3.1). Catalysed by arginase: arg (117214326).
2. L-Ornithine <=> Putrescine. L-Ornithine <=> Putrescine + CO2 (R00670, EC 4.1.1.17). Catalysed by ornithine decarboxylase: 117211461, 117211477, 117211481.

## Glutathione biosynthesis, glutamate => glutathione (module M00118, complete in this genome)
1. L-Glutamate <=> gamma-L-Glutamyl-L-cysteine. ATP + L-Glutamate + L-Cysteine <=> ADP + Orthophosphate + gamma-L-Glutamyl-L-cysteine (R00894, EC 6.3.2.2). Catalysed by glutamate---cysteine ligase catalytic subunit: Gclc (117209505); glutamate---cysteine ligase regulatory subunit: Gclm (117211462).
2. gamma-L-Glutamyl-L-cysteine <=> Glutathione. ATP + gamma-L-Glutamyl-L-cysteine + Glycine <=> ADP + Orthophosphate + Glutathione (R00497, EC 6.3.2.3). Catalysed by glutathione synthase: 117204169, 117205479.

## Sphingosine degradation (module M00100, complete in this genome)
1. Sphingosine <=> Sphingosine 1-phosphate. Sphingosine + ATP <=> Sphingosine 1-phosphate + ADP (R01926, EC 2.7.1.91). Catalysed by sphingosine kinase: Sk2 (117215057).
2. Sphingosine 1-phosphate <=> Ethanolamine phosphate. Sphingosine 1-phosphate <=> Ethanolamine phosphate + Hexadecenal (R06516, EC 4.1.2.27). Catalysed by sphinganine-1-phosphate aldolase: Sply (117208890).

## Glycogen degradation, glycogen => glucose-6P (module M00855, complete in this genome)
1. Starch <=> D-Glucose 1-phosphate. Starch + Orthophosphate <=> Amylose + D-Glucose 1-phosphate (R02111, EC 2.4.1.1). Catalysed by glycogen phosphorylase: Glyp (117207197); glycogen debranching enzyme: 117210735.
2. D-Glucose 1-phosphate <=> D-Glucose 6-phosphate (R08639, EC 5.4.2.2). Catalysed by phosphoglucomutase: Pgm1.

## GDP-L-Fuc biosynthesis, GDP-Man => GDP-L-Fuc (module M01016, complete in this genome)
1. GDP-mannose <=> GDP-4-dehydro-6-deoxy-D-mannose. GDP-mannose <=> GDP-4-dehydro-6-deoxy-D-mannose + H2O (R00888, EC 4.2.1.47). Catalysed by GDPmannose 4,6-dehydratase: Gmd (117211654).
2. GDP-4-dehydro-6-deoxy-D-mannose <=> GDP-L-fucose. GDP-L-fucose + NADP+ <=> GDP-4-dehydro-6-deoxy-D-mannose + NADPH + H+ (R05692, EC 1.1.1.271). Catalysed by GDP-L-fucose synthase: Gmer (117210095).

## N-glycan precursor biosynthesis (module M00055, partly present)
1. Dolichyl phosphate <=> N-Acetyl-D-glucosaminyldiphosphodolichol. UDP-N-acetyl-alpha-D-glucosamine + Dolichyl phosphate <=> UMP + N-Acetyl-D-glucosaminyldiphosphodolichol (R05969, EC 2.7.8.15). Catalysed by UDP-N-acetylglucosamine--dolichyl-phosphate N-acetylglucosaminephosphotransferase: Alg7 (117213756).
2. N-Acetyl-D-glucosaminyldiphosphodolichol <=> N,N'-Chitobiosyldiphosphodolichol. UDP-N-acetyl-D-glucosamine + N-Acetyl-D-glucosaminyldiphosphodolichol <=> UDP + N,N'-Chitobiosyldiphosphodolichol (R05970, EC 2.4.1.141). Catalysed by beta-1,4-N-acetylglucosaminyltransferase: Alg13 (117208685), 117213391; beta-1,4-N-acetylglucosaminyltransferase: Alg14 (117204184).
3. N,N'-Chitobiosyldiphosphodolichol <=> (GlcNAc)2 (Man)1 (PP-Dol)1. GDP-D-mannose + N,N'-Chitobiosyldiphosphodolichol <=> GDP + G00003 (R05972, EC 2.4.1.142). Catalysed by beta-1,4-mannosyltransferase: Alg1 (117214370).
4. (GlcNAc)2 (Man)1 (PP-Dol)1 <=> (GlcNAc)2 (Man)2 (PP-Dol)1. GDP-D-mannose + G00003 <=> GDP + G00004 (R05973, EC 2.4.1.132). Catalysed by alpha-1,3/alpha-1,6-mannosyltransferase: Alg2 (117207965).
5. (GlcNAc)2 (Man)2 (PP-Dol)1 <=> (GlcNAc)2 (Man)3 (PP-Dol)1. GDP-D-mannose + G00004 <=> GDP + G00005 (R06238, EC 2.4.1.257). Catalysed by alpha-1,3/alpha-1,6-mannosyltransferase: Alg2.
6. (GlcNAc)2 (Man)3 (PP-Dol)1 <=> (GlcNAc)2 (Man)4 (PP-Dol)1. G00005 + GDP-D-mannose <=> G10526 + GDP (R06127, EC 2.4.1.131). Catalysed by alpha-1,2-mannosyltransferase: Alg11 (117211121).
7. (GlcNAc)2 (Man)4 (PP-Dol)1 <=> (GlcNAc)2 (Man)5 (PP-Dol)1. G10526 + GDP-D-mannose <=> G00006 + GDP (R06128, EC 2.4.1.131). Catalysed by alpha-1,2-mannosyltransferase: Alg11.
8. (GlcNAc)2 (Man)5 (PP-Dol)1 <=> (GlcNAc)2 (Man)6 (PP-Dol)1. Dolichyl phosphate D-mannose + G00006 <=> Dolichyl phosphate + G10595 (R06258, EC 2.4.1.258). Catalysed by alpha-1,3-mannosyltransferase: Alg3 (117213763).
9. (GlcNAc)2 (Man)6 (PP-Dol)1 <=> (GlcNAc)2 (Man)7 (PP-Dol)1. Dolichyl phosphate D-mannose + G10595 <=> Dolichyl phosphate + G10596 (R06259, EC 2.4.1.259). Catalysed by alpha-1,2-mannosyltransferase: Alg9 (117204620).
10. (GlcNAc)2 (Man)7 (PP-Dol)1 <=> (GlcNAc)2 (Man)8 (PP-Dol)1. Reaction R06260. No gene is listed for this step.
11. (GlcNAc)2 (Man)8 (PP-Dol)1 <=> (GlcNAc)2 (Man)9 (PP-Dol)1. Dolichyl phosphate D-mannose + G10597 <=> Dolichyl phosphate + G00007 (R06261, EC 2.4.1.261). Catalysed by alpha-1,2-mannosyltransferase: Alg9.
12. From the substrate of step 1: Dolichyl phosphate <=> Dolichyl beta-D-glucosyl phosphate. UDP-glucose + Dolichyl phosphate <=> UDP + Dolichyl beta-D-glucosyl phosphate (R01005, EC 2.4.1.117). Catalysed by dolichyl-phosphate beta-glucosyltransferase: wol (117206512).
13. Dolichyl beta-D-glucosyl phosphate + (GlcNAc)2 (Man)9 (PP-Dol)1 <=> (Glc)1 (GlcNAc)2 (Man)9 (PP-Dol)1. Dolichyl D-glucosyl phosphate + G00007 <=> Dolichyl phosphate + G10598 (R06262, EC 2.4.1.267). Catalysed by alpha-1,3-glucosyltransferase: 117215392.
14. (Glc)1 (GlcNAc)2 (Man)9 (PP-Dol)1 <=> (Glc)2 (GlcNAc)2 (Man)9 (PP-Dol)1. Dolichyl D-glucosyl phosphate + G10598 <=> Dolichyl phosphate + G10599 (R06263, EC 2.4.1.265). Catalysed by alpha-1,3-glucosyltransferase: xit (117214219).
